Path2Models BMID000000142780: Glycerophospholipid metabolism
Organism: Fibrella aestuarina BUZ 2
23 reactions and 17 genes.
The model assigns no subsystems; reactions are grouped by the KEGG pathway of their KEGG reaction, so a group may be only a fragment of its pathway. Arrows are two-way because the pipeline did not curate directions.

1. CDP-diacylglycerol:L-serine 3-phosphatidyltransferase (MNXR58187_i), EC 2.7.8.8
   H(+) + CMP + 3-sn-phosphatidyl-L-serine ⇌ a CDP-diacylglycerol + L-serine  (intracellular)
   Genes: FAES_3896

2. CTP:phosphatidate cytidyltransferase (MNXR5890_i), EC 2.7.7.41
   H(+) + diphosphate(3-) + a CDP-diacylglycerol ⇌ H(+) + a 1,2-diacylglycerol-3-phosphate + CTP(3-)  (intracellular)
   Genes: FAES_1795

3. acyl-CoA:1-acyl-sn-glycerol-3-phosphate 2-O-acyltransferase (MNXR7806_i), EC 2.3.1.51
   a 1,2-diacylglycerol-3-phosphate + CoA ⇌ 1-acyl-sn-glycerol 3-phosphate + acyl-CoA  (intracellular)
   Genes: FAES_0240 or FAES_2146

4. acyl-CoA:sn-glycerol-3-phosphate 1-O-acyltransferase (MNXR6027_i), EC 2.3.1.15
   CoA + 1-acyl-sn-glycerol 3-phosphate ⇌ acyl-CoA + sn-glycerol 3-phosphate(2-)  (intracellular)
   Genes: FAES_0816 or FAES_0947

5. Phosphatidylglycerol cholinephosphohydrolase (MNXR59313_i), EC 3.1.4.3
   H2O + sn-glycerol 3-phosphate(2-) ⇌ H(+) + 1,2-diacyl-sn-glycerol + sn-glycerol 3-phosphate(2-)  (intracellular)
   Genes: FAES_4673

6. ATP:1,2-diacylglycerol 3-phosphotransferase (MNXR1417_i), EC 2.7.1.107
   H(+) + a 1,2-diacylglycerol-3-phosphate + ADP ⇌ ATP + 1,2-diacyl-sn-glycerol  (intracellular)
   Genes: FAES_1893

7. Phosphatidylcholine cholinephosphohydrolase (MNXR26277_i), EC 3.1.4.3
   H(+) + choline phosphate + 1,2-diacyl-sn-glycerol ⇌ a 1,2-diacyl-sn-glycero-3-phosphocholine + H2O  (intracellular)
   Genes: FAES_4673

8. Phosphatidylcholine 1-acylhydrolase (MNXR56256_i), EC 3.1.1.32
   H(+) + 2-acylglycerophosphocholine + fatty acid anion ⇌ H(+) + a 1,2-diacyl-sn-glycero-3-phosphocholine + H2O  (intracellular)
   Genes: FAES_2810

9. Phosphatidylcholine 2-acylhydrolase (MNXR59236_i), EC 3.1.1.4
   H(+) + fatty acid anion + 1-acylglycerophosphocholine ⇌ H(+) + a 1,2-diacyl-sn-glycero-3-phosphocholine + H2O  (intracellular)
   Genes: FAES_2810

10. Phosphatidylethanolamine ethanolaminephosphohydrolase (MNXR56065_i), EC 3.1.4.3
   H2O + sn-glycero-3-phosphoethanolamine zwitterion ⇌ phosphoethanolamine + 1,2-diacyl-sn-glycerol  (intracellular)
   Genes: FAES_4673

11. 1,2-diacyl-sn-glycerol 3-phosphate phosphohydrolase (MNXR4097_i), EC 3.1.3.4, 3.1.3.81
   1,2-diacyl-sn-glycerol + phosphate ⇌ a 1,2-diacylglycerol-3-phosphate + H2O  (intracellular)
   Genes: FAES_1893

12. CTP:1,2-diacyl-sn-glycerol 3-phosphotransferase (MNXR61271_i), EC 2.7.1.174
   H(+) + a 1,2-diacylglycerol-3-phosphate + CDP ⇌ 1,2-diacyl-sn-glycerol + CTP(3-)  (intracellular)
   Genes: FAES_1893

13. sn-Glycero-3-phosphoethanolamine glycerophosphohydrolase (MNXR2803_i), EC 3.1.4.2, 3.1.4.46
   H2O + sn-glycero-3-phosphoethanolamine zwitterion ⇌ H(+) + ethanolamine + sn-glycerol 3-phosphate(2-)  (intracellular)
   Genes: FAES_0477 or FAES_2137 or FAES_2855

14. ethanolamine ammonia-lyase (acetaldehyde-forming) (MNXR1921_i), EC 4.3.1.7
   NH4(+) + acetaldehyde ⇌ ethanolamine  (intracellular)
   Genes: FAES_1146 or FAES_1148

15. L-1-phosphatidylethanolamine:L-serine phosphatidyltransferase (MNXR57369_i), EC 2.7.8.29
   ethanolamine + 3-sn-phosphatidyl-L-serine ⇌ sn-glycero-3-phosphoethanolamine zwitterion + L-serine  (intracellular)
   Genes: FAES_1527

16. Phosphatidylethanolamine 2-acylhydrolase (MNXR56216_i), EC 3.1.1.4
   H2O + sn-glycero-3-phosphoethanolamine zwitterion ⇌ H(+) + fatty acid anion + 1-acyl-sn-glycero-3-phosphoethanolamine  (intracellular)
   Genes: FAES_2810

17. Phosphatidylserine 1-acylhydrolase (MNXR59587_i), EC 3.1.1.32
   H2O + 3-sn-phosphatidyl-L-serine ⇌ 2-acyl-sn-glycero-3-phosphoserine + fatty acid anion  (intracellular)
   Genes: FAES_2810

18. Phosphatidylethanolamine 1-acylhydrolase (MNXR56235_i), EC 3.1.1.32
   H2O + sn-glycero-3-phosphoethanolamine zwitterion ⇌ H(+) + fatty acid anion + 2-acyl-sn-glycero-3-phosphoethanolamine  (intracellular)
   Genes: FAES_2810

19. Phsophatidyl-L-serine carboxy-lyase (MNXR56304_i), EC 4.1.1.65
   H(+) + 3-sn-phosphatidyl-L-serine ⇌ CO(2) + sn-glycero-3-phosphoethanolamine zwitterion  (intracellular)
   Genes: FAES_1527

20. sn-Glycerol-3-phosphate:NAD+ 2-oxidoreductase (MNXR2438_i), EC 1.1.1.261, 1.1.1.8, 1.1.1.94
   H(+) + NADH(2-) + glycerone phosphate ⇌ sn-glycerol 3-phosphate(2-) + NAD(+)  (intracellular)
   Genes: FAES_0558

21. sn-Glycerol-3-phosphate:NADP+ 2-oxidoreductase (MNXR2439_i), EC 1.1.1.261, 1.1.1.94
   H(+) + NADPH + glycerone phosphate ⇌ NADP(+) + sn-glycerol 3-phosphate(2-)  (intracellular)
   Genes: FAES_0558

22. sn-Glycerol-3-phosphate:(acceptor) 2-oxidoreductase (MNXR55514_i), EC 1.1.5.3, 1.1.99.5
   H(+) + sn-glycerol 3-phosphate(2-) + FAD ⇌ H(+) + FADH2 + glycerone phosphate  (intracellular)
   Genes: FAES_0648

23. sn-Glycero-3-phosphocholine glycerophosphohydrolase (MNXR2802_i), EC 3.1.4.2, 3.1.4.46
   H2O + L-alpha-glycerophosphocholine ⇌ H(+) + sn-glycerol 3-phosphate(2-) + choline  (intracellular)
   Genes: FAES_0477 or FAES_2137 or FAES_2855

Genes: FAES_3896, FAES_0240, FAES_2146, FAES_0816, FAES_0947, FAES_1893, FAES_4673, FAES_2810, FAES_0477, FAES_2137, FAES_2855, FAES_0558, FAES_0648, FAES_1146, FAES_1148, FAES_1795, FAES_1527